Staphylococcus aureus subsp. aureus N315_GCF_000009645.1.seed (wupeng1998/PEAR): Valine, leucine and isoleucine degradation
Organism: Staphylococcus aureus subsp. aureus N315
13 reactions and 7 genes.
The model file names no subsystems; reactions are grouped by the subsystem or pathway that their identifiers have in BiGG, VMH, KEGG or MetaCyc, so a group may be only a fragment of its pathway.

- Dihydrolipoamide + Isobutyryl-CoA <-> CoA + S-(2-Methylpropionyl)-dihydrolipoamide in the cytosol. 2-methylpropanoyl-CoA:enzyme N6-(dihydrolipoyl)lysine S-(2-methylpropanoyl)transferase (EC 2.3.1.168), encoded by WP_000406838.1.
- Lipoamide + 2-Methyl-1-hydroxypropyl-TPP <-> TPP + S-(2-Methylpropionyl)-dihydrolipoamide in the cytosol. rxn07431 (EC 1.2.4.4), encoded by WP_001096633.1 and WP_000568351.1.
- TPP + H+ + 3MOP -> CO2 + 2-Methyl-1-hydroxybutyl-TPP in the cytosol. rxn07434 (EC 1.2.4.4), encoded by WP_001096633.1 and WP_000568351.1.
- Lipoamide + 2-Methyl-1-hydroxybutyl-TPP <-> TPP + S-(2-Methylbutanoyl)-dihydrolipoamide-E in the cytosol. rxn07435 (EC 1.2.4.4), encoded by WP_001096633.1 and WP_000568351.1.
- Lipoamide + 3-Methyl-1-hydroxybutyl-TPP <-> TPP + S-(3-Methylbutanoyl)-dihydrolipoamide-E in the cytosol. rxn07433 (EC 1.2.4.4), encoded by WP_001096633.1 and WP_000568351.1.
- TPP + H+ + 3-Methyl-2-oxobutanoate -> CO2 + 2-Methyl-1-hydroxypropyl-TPP in the cytosol. rxn07430 (EC 1.2.4.4), encoded by WP_001096633.1 and WP_000568351.1.
- TPP + H+ + 4MOP -> CO2 + 3-Methyl-1-hydroxybutyl-TPP in the cytosol. rxn07432 (EC 1.2.4.4), encoded by WP_001096633.1 and WP_000568351.1.
- Dihydrolipoamide + Isovaleryl-CoA <-> CoA + S-(3-Methylbutanoyl)-dihydrolipoamide-E in the cytosol. 3-methylbutanoyl-CoA:enzyme N6-(dihydrolipoyl)lysine S-(3-methylbutanoyl)transferase (EC 2.3.1.168), encoded by WP_000406838.1.
- Dihydrolipoamide + 2-Methylbutyryl-CoA <-> CoA + S-(2-Methylbutanoyl)-dihydrolipoamide-E in the cytosol. (S)-2-methylbutanoyl-CoA:enzyme N6-(dihydrolipoyl)lysine S-(2-methylbutanoyl)transferase (EC 2.3.1.168), encoded by WP_000406838.1.
- 2-Oxoglutarate + L-Isoleucine <-> L-Glutamate + 3MOP in the cytosol. L-Isoleucine:2-oxoglutarate aminotransferase (EC 2.6.1.42), encoded by WP_000076036.1.
- 2-Oxoglutarate + L-Valine <-> L-Glutamate + 3-Methyl-2-oxobutanoate in the cytosol. L-Valine:2-oxoglutarate aminotransferase (EC 2.6.1.42, 2.6.1.6), encoded by WP_000076036.1.
- 2-Oxoglutarate + L-Leucine <-> L-Glutamate + 4MOP in the cytosol. L-Leucine:2-oxoglutarate aminotransferase (EC 2.6.1.42, 2.6.1.6, 2.6.1.67), encoded by WP_000076036.1.
- Acetyl-CoA + Propionyl-CoA <-> CoA + 2-Methylacetoacetyl-CoA in the cytosol. acetyl-CoA:propanoyl-CoA 2-C-acetyltransferase (EC 2.3.1.16, 2.3.1.9), encoded by WP_001070676.1 or WP_000199066.1 or WP_001154619.1.

Genes: WP_001096633.1, WP_000568351.1, WP_000406838.1, WP_000076036.1, WP_001070676.1, WP_000199066.1, WP_001154619.1